# Cardiolipin Biosynthesis CL(12:0/12:0/14:0/28:1(11Z)) (SMP0005099, PW005897)

Organism: Saccharomyces cerevisiae
Category: Metabolic

## Description
The biosynthesis of cardiolipin (CL) begins in the endoplasmic reticulum. Glycerone phosphate interacts with an NADPH resulting in the release of NADP and glycerol 3-phosphate. Glycerol 3-phosphate reacts with glycerol-3-phosphate O-acyltransferase resulting in the release of 1-acyl-sn-glycerol 3-phosphate (lysophosphatidic acid or LysoPA). The resulting compound reacts with an acyl-CoA via lysophosphatidate acyltransferase, resulting in the release of a phosphatidic acid (PA or 1,2-diacyl-sn-glycerol 3-phosphate). Phosphatidic acid is transported to the mitochondrial outer membrane. Once in, it gets transported into the mitochondrial inner membrane. The phosphatidic acid reacts with cytidine triphosphate through a phosphatidate cytidyltransferase resulting in the release of a CDP-diacylglycerol (CDP-DG). The resulting compound reacts with a glycerol 3-phosphate through a CDP-diacylglycerol-glycerol-3-phosphate 3-phosphatidyltransferase resulting in the release of cytidine monophosphate and phosphatidylglycerophosphate (PGP). PGP reacts with phosphatidylglycerophosphatase GEP4 resulting in the release of phosphatidylglycerol (PG). PG reacts with a CDP-DG through a cardiolipin synthase resulting in the release of CL and cytidine monophosphate. Cardiolipin remodelling begins with the removal of an acyl chain to form 1-monolysocardiolipin (1-MLCL) via the lipase Cld1p. This is followed by the enzyme Taz1p transferring an acyl chain from a phospholipid (e.g. phosphatidylcholine) to reform cardiolipin.

## Reactions
1. Hydrogen Ion + Glycerone phosphate + NADPH => NADP + Glycerol 3-phosphate
2. (2E)-Hexadecenoyl-CoA + Glycerol 3-phosphate => Coenzyme A + 1-palmitoylglycerol 3-phosphate; enzyme: Glycerol-3-phosphate O-acyltransferase (GPT2, SCT1)
3. Palmityl-CoA + 1-palmitoylglycerol 3-phosphate => Coenzyme A + PA(12:0/12:0); enzyme: oleoyl-CoA: lysophosphatidate acyltransferase (LOA1, ALE1, TGL4, SLC1, TGL5)
4. Transport: PA(12:0/12:0) [Endoplasmic Reticulum] => PA(12:0/12:0) [Mitochondrial Outer Membrane]; transporter: ERMES COMPLEX (MMM1, MDM12, MDM10, MDM34)
5. Transport: PA(12:0/12:0) [Mitochondrial Outer Membrane] => PA(12:0/12:0) [Inner Membrane]; transporter: Ups1/Mdm35p heterodimer (UPS1, MDM35)
6. Cytidine triphosphate + Hydrogen Ion + PA(12:0/12:0) => CDP-DG(12:0/12:0) + Pyrophosphate; enzyme: Phosphatidate cytidylyltransferase (CDS1, TAM41); EC 2.7.7.41
7. CDP-DG(12:0/12:0) + Glycerol 3-phosphate => Cytidine monophosphate + PGP(12:0/12:0) + Hydrogen Ion; enzyme: CDP-diacylglycerol--glycerol-3-phosphate 3-phosphatidyltransferase (PGS1); EC 2.7.8.5
8. Water + PGP(12:0/12:0) => PG(12:0/12:0) + Phosphate; enzyme: Phosphatidylglycerophosphatase GEP4, mitochondrial (GEP4); EC 3.1.3.27
9. PG(12:0/12:0) + CDP-DG(14:0/28:1(11Z)) => Cytidine monophosphate + Hydrogen Ion + CL(12:0/12:0/14:0/28:1(11Z)); enzyme: Cardiolipin synthase (CMP-forming) (CRD1); EC 2.7.8.41
10. CL(12:0/12:0/14:0/28:1(11Z)) => CL(12:0/12:0/14:0/28:1(11Z)) (the change is not specified)
11. CL(12:0/12:0/14:0/28:1(11Z)) => 1-MLCL(0:0/12:0/12:0/14:0); enzyme: lipase Cldp1 (CENPK1137D_3078)
12. 1-MLCL(0:0/12:0/12:0/14:0) => 2-MLCL(12:0/12:0/14:0/0:0)
13. 2-MLCL(12:0/12:0/14:0/0:0) => 2-MLCL(12:0/12:0/14:0/0:0) (the change is not specified)
14. 2-MLCL(12:0/12:0/14:0/0:0) => CL(12:0/12:0/14:0/28:1(11Z)); enzyme: transacylase Taz1p (CENPK1137D_1833)

## Proteins
Glycerol-3-phosphate O-acyltransferase 2 (GPT2, P36148); Glycerol-3-phosphate O-acyltransferase 1 (SCT1, P32784); acyl-CoA:lyso-phospholipid acyltransferase (ALE1, Q08548); Probable 1-acyl-sn-glycerol-3-phosphate acyltransferase (SLC1, P33333); Lipase 4 (TGL4, P36165); Lysophosphatidic acid:oleoyl-CoA acyltransferase 1 (LOA1, Q06508); Lipase 5 (TGL5, Q12043); CDP-diacylglycerol--glycerol-3-phosphate 3-phosphatidyltransferase (PGS1, P25578); Phosphatidate cytidylyltransferase, mitochondrial (TAM41, P53230); Phosphatidylglycerophosphatase GEP4, mitochondrial (GEP4, P38812); Protein UPS1, mitochondrial (UPS1, Q05776); Mitochondrial distribution and morphology protein 34 (MDM34, P53083); Phosphatidate cytidylyltransferase (CDS1, P38221); Mitochondrial distribution and morphology protein 35 (MDM35, O60200); Maintenance of mitochondrial morphology protein 1 (MMM1, P41800); Mitochondrial distribution and morphology protein 10 (MDM10, P18409); Mitochondrial distribution and morphology protein 12 (MDM12, Q92328); Cardiolipin synthase (CMP-forming) (CRD1, Q07560); lipase Cldp1 (CENPK1137D_3078, N1P9W4); transacylase Taz1p (CENPK1137D_1833, N1NWI7)

## Metabolites
(2E)-Hexadecenoyl-CoA; 1-MLCL(0:0/12:0/12:0/14:0); 1-palmitoylglycerol 3-phosphate; 2-MLCL(12:0/12:0/14:0/0:0); CDP-DG(12:0/12:0); CDP-DG(14:0/28:1(11Z)); CL(12:0/12:0/14:0/28:1(11Z)); Coenzyme A; Cytidine monophosphate; Cytidine triphosphate; Glycerol 3-phosphate; Glycerone phosphate; Hydrogen Ion; NADP; NADPH; PA(12:0/12:0); PG(12:0/12:0); PGP(12:0/12:0); Palmityl-CoA; Phosphate; Pyrophosphate; Water